One subsystem of 457402.0 (lanl/friendlyNets), a genome-scale metabolic model of Eubacterium sp. 3_1_31: 15 reactions and 19 genes.
The model file names no subsystems; reactions are grouped by the subsystem or pathway that their identifiers have in BiGG, VMH, KEGG or MetaCyc, so a group may be only a fragment of its pathway.

1. N2-Acetyl-L-ornithine:2-oxoglutarate aminotransferase, EC 2.6.1.11
   2-Oxoglutarate + N-Acetylornithine <-> 2-Acetamido-5-oxopentanoate + L-Glutamate  (cytosol)
   Genes: WP_117453719.1

2. ATP:L-glutamate 5-phosphotransferase, EC 2.7.2.11
   L-Glutamate + ATP -> L-Glutamyl 5-phosphate + ADP  (cytosol)
   Genes: WP_117451791.1

3. L-glutamate-5-semialdehyde:NADP+ 5-oxidoreductase (phosphorylating), EC 1.2.1.41
   NADPH + H+ + L-Glutamyl 5-phosphate -> L-Glutamate5-semialdehyde + NADP + Phosphate  (cytosol)
   Genes: WP_117451789.1

4. L-glutamate 5-semialdehyde dehydratase (spontaneous)
   L-Glutamate5-semialdehyde -> H2O + H+ + 1-Pyrroline-5-carboxylate  (cytosol)

5. L-Proline:NADP+ 5-oxidoreductase, EC 1.5.1.2
   NADP + L-Proline <-> 1-Pyrroline-5-carboxylate + NADPH + 2 H+  (cytosol)
   Genes: WP_117516346.1

6. L-Proline:NAD+ 5-oxidoreductase, EC 1.5.1.2
   NAD + L-Proline <-> NADH + 2 H+ + 1-Pyrroline-5-carboxylate  (cytosol)
   Genes: WP_117516346.1

7. Acetyl-CoA:L-glutamate N-acetyltransferase, EC 2.3.1.1
   Acetyl-CoA + L-Glutamate -> N-Acetyl-L-glutamate + CoA + H+  (cytosol)
   Genes: WP_117453721.1 or WP_117454609.1 or WP_117453810.1 or WP_117453304.1 or WP_117454777.1 or WP_117613851.1 or WP_117454477.1 or WP_117454868.1 or WP_117452004.1 or WP_117536402.1

8. N2-Acetyl-L-ornithine:L-glutamate N-acetyltransferase, EC 2.3.1.35
   N-Acetylornithine + L-Glutamate <-> Ornithine + N-Acetyl-L-glutamate  (cytosol)
   Genes: WP_117453721.1

9. N2-Acetyl-L-ornithine amidohydrolase, EC 3.5.1.14, 3.5.1.16
   H2O + N-Acetylornithine <-> Acetate + Ornithine  (cytosol)
   Genes: WP_117456179.1

10. N-acetyl-L-citrulline amidohydrolase, EC 3.5.1.16
   N-Acetyl-L-citrulline + H2O <-> Acetate + Citrulline  (cytosol)
   Genes: WP_117456179.1

11. Carbamoyl-phosphate:L-ornithine carbamoyltransferase, EC 2.1.3.3
   Ornithine + Carbamoylphosphate -> Phosphate + H+ + Citrulline  (cytosol)
   Genes: WP_117453718.1

12. ATP:N-acetyl-L-glutamate 5-phosphotransferase, EC 2.7.2.8
   ATP + N-Acetyl-L-glutamate <-> n-acetylglutamyl-phosphate + ADP  (cytosol)
   Genes: WP_117453720.1

13. N-acetyl-L-glutamate-5-semialdehyde:NADP+ 5-oxidoreductase (phosphrylating), EC 1.2.1.38
   NADPH + H+ + n-acetylglutamyl-phosphate -> NADP + Phosphate + 2-Acetamido-5-oxopentanoate  (cytosol)
   Genes: WP_117453722.1

14. 4-Aminobutyraldehyde:NAD+ oxidoreductase, EC 1.2.1.3
   4-Aminobutanal + H2O + NADP -> GABA + NADPH + 2 H+  (cytosol)
   Genes: WP_117451821.1

15. 4-aminobutanal:NAD+ 1-oxidoreductase, EC 1.2.1.-, 1.2.1.19, 1.2.1.3
   H2O + NAD + 4-Aminobutanal -> NADH + 2 H+ + GABA  (cytosol)
   Genes: WP_117451821.1

Genes: WP_117451791.1, WP_117453721.1, WP_117454609.1, WP_117453810.1, WP_117453304.1, WP_117454777.1, WP_117613851.1, WP_117454477.1, WP_117454868.1, WP_117452004.1, WP_117536402.1, WP_117453719.1, WP_117453720.1, WP_117516346.1, WP_117456179.1, WP_117451821.1, WP_117451789.1, WP_117453722.1, WP_117453718.1

Subsystem: Arginine and proline metabolism